Cardiolipin Biosynthesis CL(i-14:0/15:0/18:2(9Z,11Z)/20:0) (PW234776)

Organism: Homo sapiens
Category: Metabolic

Reactions among these elements
1. Dihydroxyacetone phosphate + NADH => Glycerol 3-phosphate + NAD; catalyst: Glycerol-3-phosphate dehydrogenase [NAD(+)], cytoplasmic (GPD1)
2. Isotetradecanoyl-CoA + Glycerol 3-phosphate => Coenzyme A + LysoPA(i-14:0/0:0); catalyst: Glycerol-3-phosphate acyltransferase (GPAM)

Proteins
Glycerol-3-phosphate dehydrogenase [NAD(+)], cytoplasmic (GPD1, P21695); 1-Acyl-sn-glycerol-3-phosphate acyltransferase epsilon (AGPAT5, Q9NUQ2); Phosphatidate cytidylyltransferase 2 (CDS2, O95674); CDP-diacylglycerol--glycerol-3-phosphate 3-phosphatidyltransferase, mitochondrial (PGS1, Q32NB8); Phosphatidylglycerophosphatase and protein-tyrosine phosphatase 1 (PTPMT1, Q8WUK0); Cardiolipin synthase (CRLS1, Q9UJA2); Glycerol-3-phosphate acyltransferase

Genes in the diagram
GPAM

Metabolites
Coenzyme A; Cytidine monophosphate; Cytidine triphosphate; Dihydroxyacetone phosphate; Glycerol 3-phosphate; Hydrogen Ion; Isotetradecanoyl-CoA; LysoPA(i-14:0/0:0); NAD; NADH; Pentadecanoyl-CoA; PG(16:0/16:0); Phosphate; Pyrophosphate; Water

Description
Cardiolipin (CL) is an important component of the inner mitochondrial membrane where it constitutes about 20% of the total lipid composition. It is essential for the optimal function of numerous enzymes that are involved in mitochondrial energy metabolism (Wikipedia). Cardiolipin biosynthesis occurs mainly in the mitochondria, but there also exists an alternative synthesis route for CDP-diacylglycerol that takes place in the endoplasmic reticulum. This second route may supplement this pathway. All membrane-localized enzymes are coloured dark green in the image. First, dihydroxyacetone phosphate (or glycerone phosphate) from glycolysis is used by the cytosolic enzyme glycerol-3-phosphate dehydrogenase [NAD(+)] to synthesize sn-glycerol 3-phosphate. Second, the mitochondrial outer membrane enzyme glycerol-3-phosphate acyltransferase esterifies an acyl-group to the sn-1 position of sn-glycerol 3-phosphate to form 1-acyl-sn-glycerol 3-phosphate (lysophosphatidic acid or LPA). Third, the enzyme 1-acyl-sn-glycerol-3-phosphate acyltransferase converts LPA into phosphatidic acid (PA or 1,2-diacyl-sn-glycerol 3-phosphate) by esterifying an acyl-group to the sn-2 position of the glycerol backbone. PA is then transferred to the inner mitochondrial membrane to continue cardiolipin synthesis. Fourth, magnesium-dependent phosphatidate cytidylyltransferase catalyzes the conversion of PA into CDP-diacylglycerol. Fifth, CDP-diacylglycerol--glycerol-3-phosphate 3-phosphatidyltransferase synthesizes phosphatidylglycerophosphate (PGP). Sixth, phosphatidylglycerophosphatase and protein-tyrosine phosphatase dephosphorylates PGP to form phosphatidylglycerol (PG). Last, cardiolipin synthase catalyzes the synthesis of cardiolipin by transferring a phosphatidyl group from a second CDP-diacylglycerol to PG. It requires a divalent metal cation cofactor.

References
PMID 16678169, PMID 21173190, PMID 22409430, PMID 18238778, PMID 16460752